# Metabolic pathways - Xenopus tropicalis (tropical clawed frog) (part 7 of 14)
KEGG pathway xtr01100
Organism: Xenopus tropicalis (tropical clawed frog) (Eukaryotes > Animals > Amphibians > Anura)
The steps and any description are KEGG's general ones. This genome's genes are matched to them by orthology.

[Further reactions]
  (3S)-Citramalyl-CoA <=> Acetyl-CoA + Pyruvate (R00237, EC 4.1.3.25). Catalysed by (S)-citramalyl-CoA lyase: clybl (101731346).
  OPC8-CoA <=> trans-2-Enoyl-OPC8-CoA. OPC8-CoA + FAD <=> trans-2-Enoyl-OPC8-CoA + FADH2 (R07888, EC 1.3.3.6). Catalysed by acyl-CoA oxidase: acox3, acox1.
  3-Oxo-OPC8-CoA <=> OPC6-CoA. OPC6-CoA + Acetyl-CoA <=> CoA + 3-Oxo-OPC8-CoA (R07891, EC 2.3.1.16). Catalysed by acetyl-CoA acyltransferase 1: acaa1.
  OPC6-CoA <=> trans-2-Enoyl-OPC6-CoA. OPC6-CoA + FAD <=> trans-2-Enoyl-OPC6-CoA + FADH2 (R07892, EC 1.3.3.6). Catalysed by acyl-CoA oxidase: acox3, acox1.
  3-Oxo-OPC6-CoA <=> OPC4-CoA. OPC4-CoA + Acetyl-CoA <=> CoA + 3-Oxo-OPC6-CoA (R07895, EC 2.3.1.16). Catalysed by acetyl-CoA acyltransferase 1: acaa1.
  OPC4-CoA <=> trans-2-Enoyl-OPC4-CoA. OPC4-CoA + FAD <=> trans-2-Enoyl-OPC4-CoA + FADH2 (R07896, EC 1.3.3.6). Catalysed by acyl-CoA oxidase: acox3, acox1.
  3-Oxo-OPC4-CoA <=> (+)-7-Isojasmonic acid CoA. (+)-7-Isojasmonic acid CoA + Acetyl-CoA <=> CoA + 3-Oxo-OPC4-CoA (R07899, EC 2.3.1.16). Catalysed by acetyl-CoA acyltransferase 1: acaa1.
  Pyruvate <=> Oxaloacetate. ATP + Pyruvate + HCO3- <=> ADP + Orthophosphate + Oxaloacetate (R00344, EC 6.4.1.1). Catalysed by pyruvate carboxylase: pc (100125118).
  Citrate <=> Acetyl-CoA. ATP + Citrate + CoA <=> ADP + Orthophosphate + Acetyl-CoA + Oxaloacetate (R00352, EC 2.3.3.8). Catalysed by ATP citrate (pro-S)-lyase: acly (493390).
  (2S)-Ethylmalonyl-CoA <=> (2R)-Ethylmalonyl-CoA (R09979, EC 5.1.99.1). Catalysed by methylmalonyl-CoA/ethylmalonyl-CoA epimerase: mcee.
  2-Oxoglutarate <=> L-Glutamate. L-Glutamate + NADP+ + H2O <=> 2-Oxoglutarate + Ammonia + NADPH + H+ (R00248, EC 1.4.1.3). Catalysed by glutamate dehydrogenase (NAD(P)+): glud1 (496554).
  D-Erythrose 4-phosphate + Glycerone phosphate <=> Sedoheptulose 1,7-bisphosphate. Sedoheptulose 1,7-bisphosphate <=> Glycerone phosphate + D-Erythrose 4-phosphate (R01829, EC 4.1.2.13). Catalysed by fructose-bisphosphate aldolase, class I: aldob, aldoc, aldoa.
  3-Methyl-2-oxobutanoic acid <=> L-Valine. L-Valine + 2-Oxoglutarate <=> 3-Methyl-2-oxobutanoic acid + L-Glutamate (R01214, EC 2.6.1.42). Catalysed by branched-chain amino acid aminotransferase: bcat1, bcat2.
  (S)-3-Methyl-2-oxopentanoic acid <=> L-Isoleucine. L-Isoleucine + 2-Oxoglutarate <=> (S)-3-Methyl-2-oxopentanoic acid + L-Glutamate (R02199, EC 2.6.1.42). Catalysed by branched-chain amino acid aminotransferase: bcat1, bcat2.
  L-Glutamate <=> L-Glutamyl-tRNA(Glu). tRNA(Glu) + L-Glutamate + ATP <=> L-Glutamyl-tRNA(Glu) + Diphosphate + AMP (R05578, EC 6.1.1.17). Catalysed by glutamyl-tRNA synthetase: ears2 (493404); bifunctional glutamyl/prolyl-tRNA synthetase: eprs1 (100145057).
  Malonyl-[acp] methyl ester <=> 3-Ketoglutaryl-[acp] methyl ester. Malonyl-[acp] methyl ester + Malonyl-[acyl-carrier protein] <=> 3-Ketoglutaryl-[acp] methyl ester + CO2 + Acyl-carrier protein (R10115, EC 2.3.1.179). Catalysed by 3-oxoacyl-[acyl-carrier-protein] synthase II: oxsm.
  Glutaryl-[acp] methyl ester <=> 3-Ketopimeloyl-[acp] methyl ester. Glutaryl-[acp] methyl ester + Malonyl-[acyl-carrier protein] <=> 3-Ketopimeloyl-[acp] methyl ester + CO2 + Acyl-carrier protein (R10119, EC 2.3.1.179). Catalysed by 3-oxoacyl-[acyl-carrier-protein] synthase II: oxsm.
  alpha-D-Sedoheptulopyranose 7-phosphate <=> 2-epi-5-epi-Valiolone. alpha-D-Sedoheptulopyranose 7-phosphate <=> 2-epi-5-epi-Valiolone + Orthophosphate (R10937, EC 4.2.3.152). Catalysed by 2-epi-5-epi-valiolone synthase: 100492806.
  Dodecanoyl-[acyl-carrier protein] <=> Dodecanoic acid. Dodecanoyl-[acyl-carrier protein] + H2O <=> Acyl-carrier protein + Dodecanoic acid (R04014, EC 3.1.2.21). Catalysed by medium-chain acyl-[acyl-carrier-protein] hydrolase: olah (407865).
  Uridine <=> alpha-D-Ribose 1-phosphate. Uridine + Orthophosphate <=> Uracil + alpha-D-Ribose 1-phosphate (R01876, EC 2.4.2.3). Catalysed by uridine phosphorylase: upp2 (493536), upp1 (496532).
  Riboflavin <=> FMN. ATP + Riboflavin <=> ADP + FMN (R00549, EC 2.7.1.26). Catalysed by riboflavin kinase: rfk (549713).
  FMN <=> FAD. ATP + FMN <=> Diphosphate + FAD (R00161, EC 2.7.7.2). Catalysed by FAD synthetase: flad1 (116406725).
  5-Methoxy-2-methyl-3-(all-trans-polyprenyl)benzene-1,4-diol <=> 3-Demethylubiquinol. 5-Methoxy-2-methyl-3-(all-trans-polyprenyl)benzene-1,4-diol + Reduced acceptor + Oxygen <=> 3-Demethylubiquinol + Acceptor + H2O (R12067, EC 1.14.99.60). Catalysed by 3-demethoxyubiquinol 3-hydroxylase: coq7.
  L-Cystathionine <=> L-Homocysteine. L-Cystathionine + H2O <=> L-Homocysteine + Ammonia + Pyruvate (R01286, EC 4.4.1.13). Catalysed by kynurenine---oxoglutarate transaminase / cysteine-S-conjugate beta-lyase / glutamine---phenylpyruvate transaminase: kyat1 (496736).
  L-Homocysteine <=> L-Methionine. 5-Methyltetrahydrofolate + L-Homocysteine <=> Tetrahydrofolate + L-Methionine (R00946, EC 2.1.1.13). Catalysed by 5-methyltetrahydrofolate--homocysteine methyltransferase: mtr (100488827).
  Cob(II)yrinate a,c diamide <=> Adenosyl cobyrinate a,c diamide. 2 ATP + 2 Cob(II)yrinate a,c diamide + [Reduced NADPH---hemoprotein reductase] <=> 2 Triphosphate + 2 Adenosyl cobyrinate a,c diamide + [Oxidized NADPH---hemoprotein reductase] (R12184, EC 2.5.1.17). Catalysed by cob(I)alamin adenosyltransferase: mmab (100496049).
  5-Carboxy-2-pentenoyl-CoA <=> (3S)-3-Hydroxyadipyl-CoA. 5-Carboxy-2-pentenoyl-CoA + H2O <=> (3S)-3-Hydroxyadipyl-CoA (R06942, EC 4.2.1.17). Catalysed by enoyl-CoA hydratase: echs1; enoyl-CoA hydratase / 3-hydroxyacyl-CoA dehydrogenase / 3,2-trans-enoyl-CoA isomerase: ehhadh; enoyl-CoA hydratase / long-chain 3-hydroxyacyl-CoA dehydrogenase: hadha.
  (3S)-3-Hydroxyadipyl-CoA <=> 3-Oxoadipyl-CoA. (3S)-3-Hydroxyadipyl-CoA + NAD+ <=> 3-Oxoadipyl-CoA + NADH + H+ (R06941, EC 1.1.1.35). Catalysed by 3-hydroxyacyl-CoA dehydrogenase: hadh; enoyl-CoA hydratase / 3-hydroxyacyl-CoA dehydrogenase / 3,2-trans-enoyl-CoA isomerase: ehhadh.
  D-Fructose 6-phosphate <=> D-Mannose 6-phosphate. D-Mannose 6-phosphate <=> D-Fructose 6-phosphate (R00772, EC 5.3.1.8). Catalysed by mannose-6-phosphate isomerase: mpi (100379729).
  L-Galactose <=> L-Galactono-1,4-lactone. L-Galactose + NAD+ <=> L-Galactono-1,4-lactone + NADH + H+ (R07675, EC 1.1.1.122). Catalysed by D-threo-aldose 1-dehydrogenase: hsd17b14 (100498205).
  Oxaloacetate <=> L-Aspartate. L-Aspartate + 2-Oxoglutarate <=> Oxaloacetate + L-Glutamate (R00355, EC 2.6.1.1). Catalysed by aspartate aminotransferase, cytoplasmic: got1; aspartate aminotransferase, mitochondrial: got2.
  Pyruvate <=> L-Alanine. L-Alanine + 2-Oxoglutarate <=> Pyruvate + L-Glutamate (R00258, EC 2.6.1.2). Catalysed by alanine transaminase: gpt2 (100494152), gpt (549559).
  L-Glutamate <=> N-Acetyl-L-glutamate. Acetyl-CoA + L-Glutamate <=> CoA + N-Acetyl-L-glutamate (R00259, EC 2.3.1.1). Catalysed by N-acetylglutamate synthase: nags (100488724).
  7,8-Dihydroneopterin 3'-triphosphate <=> 6-Carboxy-5,6,7,8-tetrahydropterin. 7,8-Dihydroneopterin 3'-triphosphate + H2O <=> 6-Carboxy-5,6,7,8-tetrahydropterin + Acetaldehyde + Triphosphate (R09959, EC 4.1.2.50). Catalysed by 6-pyruvoyltetrahydropterin/6-carboxytetrahydropterin synthase: pts.
  Acetate <=> Acetyl-CoA. ATP + Acetate + CoA <=> AMP + Diphosphate + Acetyl-CoA (R00235, EC 6.2.1.1). Catalysed by acetyl-CoA synthetase: acss1 (100485894), acss2 (100486264), acss2.2 (100492069).
  2-Oxo-3-hydroxy-4-phosphobutanoate <=> O-Phospho-4-hydroxy-L-threonine. O-Phospho-4-hydroxy-L-threonine + 2-Oxoglutarate <=> 2-Oxo-3-hydroxy-4-phosphobutanoate + L-Glutamate (R05085, EC 2.6.1.52). Catalysed by phosphoserine aminotransferase: psat1.
  Pyridoxine phosphate <=> Pyridoxal phosphate. Pyridoxine phosphate + Oxygen <=> Hydrogen peroxide + Pyridoxal phosphate (R00278, EC 1.4.3.5). Catalysed by pyridoxamine 5'-phosphate oxidase: pnpo (100144978).
  Thiamin monophosphate <=> Thiamine. Thiamin monophosphate + H2O <=> Thiamine + Orthophosphate (R02135, EC 3.1.3.1, 3.1.3.2). Catalysed by alkaline phosphatase: alpi.2, alpl, alpi; low molecular weight phosphotyrosine protein phosphatase: acp1 (448657).
  Thiamine <=> Thiamin diphosphate. ATP + Thiamine <=> AMP + Thiamin diphosphate (R00619, EC 2.7.6.2). Catalysed by thiamine pyrophosphokinase: tpk1 (549924).
  L-Tryptophan <=> Tryptamine. L-Tryptophan <=> Tryptamine + CO2 (R00685, EC 4.1.1.105, 4.1.1.28). Catalysed by aromatic-L-amino-acid/L-tryptophan decarboxylase: ddc.
  2-trans,6-trans-Farnesal <=> Farnesoic acid. 2-trans,6-trans-Farnesal + NAD+ + H2O <=> Farnesoic acid + NADH + H+ (R08146, EC 1.2.1.3). Catalysed by aldehyde dehydrogenase (NAD+): aldh1b1, aldh2, aldh3a2, aldh16a1.
  L-Threonine <=> 2-Oxobutanoate. L-Threonine <=> 2-Oxobutanoate + Ammonia (R00996, EC 4.3.1.19). Catalysed by threonine dehydratase: XB5822195; L-serine/L-threonine ammonia-lyase: sds, sdsl.
  L-Cystathionine <=> L-Cysteine. L-Cystathionine + H2O <=> L-Cysteine + Ammonia + 2-Oxobutanoate (R01001, EC 4.4.1.1). Catalysed by cystathionine gamma-lyase: cth (394634).
  L-Tyrosine <=> Tyramine. L-Tyrosine <=> Tyramine + CO2 (R00736, EC 4.1.1.28). Catalysed by aromatic-L-amino-acid/L-tryptophan decarboxylase: ddc.
  Ammonia <=> L-Glutamine. ATP + L-Glutamate + Ammonia <=> ADP + Orthophosphate + L-Glutamine (R00253, EC 6.3.1.2). Catalysed by glutamine synthetase: 100498257, glull (394904), glull.1 (394915).
  (2R)-3-Sulfolactate <=> 3-Sulfopyruvate. (2R)-3-Sulfolactate + NAD+ <=> 3-Sulfopyruvate + NADH + H+ (R07136, EC 1.1.1.37). Catalysed by malate dehydrogenase: mdh1; malate dehydrogenase: mdh2.
  N-Acetylornithine <=> L-Ornithine. N-Acetylornithine + H2O <=> Acetate + L-Ornithine (R00669, EC 3.5.1.14). Catalysed by aminoacylase: acy1.3 (101735201), acy1 (496883).
  L-Aspartate <=> beta-Alanine. L-Aspartate <=> beta-Alanine + CO2 (R00489, EC 4.1.1.11, 4.1.1.15). Catalysed by glutamate decarboxylase: gad1.2, gad2, gad1; sulfinoalanine decarboxylase / aspartate 1-decarboxylase: csad (100486477), gadl1 (733871).
  Acetoacetate <=> (R)-3-Hydroxybutanoate. (R)-3-Hydroxybutanoate + NAD+ <=> Acetoacetate + NADH + H+ (R01361, EC 1.1.1.30). Catalysed by 3-hydroxybutyrate dehydrogenase: bdh1a (100495647), bdh1b (100497276).
  Spermine <=> 3-Aminopropanal. Spermine + Oxygen + H2O <=> Spermidine + 3-Aminopropanal + Hydrogen peroxide (R09076, EC 1.5.3.16). Catalysed by spermine oxidase: smox (733959).
  3-Aminopropanal <=> beta-Alanine. 3-Aminopropanal + NAD+ + H2O <=> beta-Alanine + NADH + H+ (R00904, EC 1.2.1.3, 1.2.1.5). Catalysed by aldehyde dehydrogenase (NAD+): aldh1b1, aldh2, aldh3a2, aldh16a1; aldehyde dehydrogenase (NAD(P)+): aldh3b1 (100145787), aldh3b4 (548883); aldehyde dehydrogenase family 9 member A1: aldh9a1; aldehyde dehydrogenase family 7 member A1: aldh7a1.
  dTDP-glucose <=> dTDP-4-oxo-6-deoxy-D-glucose. dTDP-glucose <=> dTDP-4-oxo-6-deoxy-D-glucose + H2O (R06513, EC 4.2.1.46). Catalysed by dTDP-glucose 4,6-dehydratase: tgds (100490782).
  N-Acetyl-alpha-D-galactosamine 1-phosphate <=> UDP-N-acetyl-D-galactosamine. UTP + N-Acetyl-alpha-D-galactosamine 1-phosphate <=> Diphosphate + UDP-N-acetyl-D-galactosamine (R10183, EC 2.7.7.83). Catalysed by UDP-N-acetylglucosamine/UDP-N-acetylgalactosamine diphosphorylase: uap1, uap1l1.
  Glycerone <=> Glycerone phosphate. ATP + Glycerone <=> ADP + Glycerone phosphate (R01011, EC 2.7.1.29). Catalysed by triose/dihydroxyacetone kinase / FAD-AMP lyase (cyclizing): tkfc (779584).
  (S)-Malate <=> Pyruvate + CO2. (S)-Malate + NADP+ <=> Pyruvate + CO2 + NADPH + H+ (R00216, EC 1.1.1.40). Catalysed by malate dehydrogenase (oxaloacetate-decarboxylating)(NADP+): me3 (100135099), me1 (100489590).
  Sulfate <=> Adenylyl sulfate. ATP + Sulfate <=> Diphosphate + Adenylyl sulfate (R00529, EC 2.7.7.4). Catalysed by 3'-phosphoadenosine 5'-phosphosulfate synthase: papss2 (100494746), papss1 (448413).
  Adenylyl sulfate <=> 3'-Phosphoadenylyl sulfate. ATP + Adenylyl sulfate <=> ADP + 3'-Phosphoadenylyl sulfate (R00509, EC 2.7.1.25). Catalysed by 3'-phosphoadenosine 5'-phosphosulfate synthase: papss2, papss1.
  2,5-Dioxopentanoate <=> 2-Oxoglutarate. 2,5-Dioxopentanoate + NADP+ + H2O <=> 2-Oxoglutarate + NADPH + H+ (R00264, EC 1.2.1.3). Catalysed by aldehyde dehydrogenase (NAD+): aldh1b1, aldh2, aldh3a2, aldh16a1.
  Phenylpyruvate <=> L-Phenylalanine. L-Phenylalanine + 2-Oxoglutarate <=> Phenylpyruvate + L-Glutamate (R00694, EC 2.6.1.1, 2.6.1.5). Catalysed by tyrosine aminotransferase: tat; aspartate aminotransferase, cytoplasmic: got1; aspartate aminotransferase, mitochondrial: got2.
  alpha-D-Glucose 6-phosphate <=> D-Glucose 1-phosphate. D-Glucose 1-phosphate <=> alpha-D-Glucose 6-phosphate (R00959, EC 5.4.2.2). Catalysed by phosphoglucomutase: pgm1; phosphoglucomutase / phosphopentomutase: pgm2 (549455).
  L-Glutamate 5-semialdehyde <=> L-Glutamate. L-Glutamate 5-semialdehyde + NADP+ + H2O <=> L-Glutamate + NADPH + H+ (R13148, EC 1.2.1.88). Catalysed by 1-pyrroline-5-carboxylate dehydrogenase: aldh4a1 (100124732).
  D-Mannose 6-phosphate <=> 3-Deoxy-D-glycero-D-galacto-non-2-ulopyranosonate 9-phosphate. Phosphoenolpyruvate + D-Mannose 6-phosphate + H2O <=> 3-Deoxy-D-glycero-D-galacto-non-2-ulopyranosonate 9-phosphate + Orthophosphate (R11439, EC 2.5.1.132). Catalysed by sialic acid synthase: nans.
  3-Deoxy-D-glycero-D-galacto-non-2-ulopyranosonate <=> CMP-3-deoxy-D-glycero-D-galacto-non-2-ulopyranosonate. CTP + 3-Deoxy-D-glycero-D-galacto-non-2-ulopyranosonate <=> Diphosphate + CMP-3-deoxy-D-glycero-D-galacto-non-2-ulopyranosonate (R11441, EC 2.7.7.92). Catalysed by N-acylneuraminate/3-deoxy-D-glycero-D-galacto-nononate cytidylyltransferase: cmas.
  UDP-glucuronate <=> UDP-D-xylose. UDP-glucuronate <=> UDP-D-xylose + CO2 (R01384, EC 4.1.1.35). Catalysed by UDP-glucuronate decarboxylase: uxs1 (448599).
  N-Acetyl-D-glucosamine <=> N-Acetyl-D-glucosamine 6-phosphate. ATP + N-Acetyl-D-glucosamine <=> ADP + N-Acetyl-D-glucosamine 6-phosphate (R01201, EC 2.7.1.59). Catalysed by N-acetylglucosamine kinase: nagk (100485993).
  L-Ornithine <=> Putrescine. L-Ornithine <=> Putrescine + CO2 (R00670, EC 4.1.1.17). Catalysed by ornithine decarboxylase: 100498433, 100498594, odc1 (448028), azin2 (548747).
  Lactosylceramide <=> Globotriaosylceramide. UDP-D-galactose + Lactosylceramide <=> UDP + Globotriaosylceramide (R05960, EC 2.4.1.228). Catalysed by lactosylceramide 4-alpha-galactosyltransferase: a4galt (100495236).
  Lc3Cer <=> Paragloboside. UDP-D-galactose + Lc3Cer <=> UDP + Paragloboside (R05977, EC 2.4.1.275, 2.4.1.-). Catalysed by beta-1,4-galactosyltransferase 1: b4galt1, b4galt1l, b4galt1.2; beta-1,4-galactosyltransferase 2: b4galt2; beta-1,4-galactosyltransferase 3: b4galt3, 116406683, b4galt3l1, b4galt3l2; beta-1,4-galactosyltransferase 4: b4galt4 (100488464).
  Hexadecanoic acid <=> Palmitoyl-CoA. ATP + Hexadecanoic acid + CoA <=> AMP + Palmitoyl-CoA + Diphosphate (R01280, EC 6.2.1.3). Catalysed by long-chain-fatty-acid---CoA ligase: acsl3 (100036652), acsl4 (100494759), acsl1 (448565), acsl5 (496479), acsl6 (779783); long-chain-fatty-acid---CoA ligase: acsbg2 (100158533).
  Ubiquinone + NADH + H+ => Ubiquinol + NAD+. Ubiquinone + NADH + H+ + 4 H+ <=> Ubiquinol + NAD+ + 4 H+ (R11945, EC 7.1.1.2). Catalysed by NADH-ubiquinone oxidoreductase chain 1: ND1 (3283492); NADH-ubiquinone oxidoreductase chain 2: ND2 (3283493); NADH-ubiquinone oxidoreductase chain 3: ND3 (3283499); NADH-ubiquinone oxidoreductase chain 4: ND4 (3283501); NADH-ubiquinone oxidoreductase chain 4L: ND4L (3283500); NADH-ubiquinone oxidoreductase chain 5: ND5 (3283502); NADH-ubiquinone oxidoreductase chain 6: ND6 (3283503); NADH dehydrogenase (ubiquinone) Fe-S protein 1: ndufs1 (100380019); NADH dehydrogenase (ubiquinone) Fe-S protein 2: ndufs2 (394993); NADH dehydrogenase (ubiquinone) Fe-S protein 3: ndufs3 (394690); NADH dehydrogenase (ubiquinone) Fe-S protein 7: ndufs7 (779850); NADH dehydrogenase (ubiquinone) Fe-S protein 8: ndufs8 (448777); NADH dehydrogenase (ubiquinone) flavoprotein 1: ndufv1 (496988); NADH dehydrogenase (ubiquinone) flavoprotein 2: ndufv2 (549920).
  Ubiquinone + Succinate <=> Ubiquinol + Fumarate (R13223, EC 1.3.5.1). Catalysed by succinate dehydrogenase (ubiquinone) flavoprotein subunit: sdha; succinate dehydrogenase (ubiquinone) iron-sulfur subunit: sdhb.
  D-Ribose 5-phosphate <=> 5-Phospho-alpha-D-ribose 1-diphosphate. ATP + D-Ribose 5-phosphate <=> AMP + 5-Phospho-alpha-D-ribose 1-diphosphate (R01049, EC 2.7.6.1). Catalysed by ribose-phosphate pyrophosphokinase: prps1 (394745), prps2 (496485).
  (Glc)3 (GlcNAc)2 (Man)9 (PP-Dol)1 + Protein asparagine <=> Dolichyl diphosphate + (Glc)3 (GlcNAc)2 (Man)9 (Asn)1. Protein asparagine + G00008 <=> Dolichyl diphosphate + G00009 (R05976, EC 2.4.99.18). Catalysed by dolichyl-diphosphooligosaccharide---protein glycosyltransferase subunit 4: ost4 (116410831); dolichyl-diphosphooligosaccharide---protein glycosyltransferase: stt3b (100495934), stt3a (407861); dolichyl-diphosphooligosaccharide---protein glycosyltransferase subunit 1 (ribophorin I): rpn1 (395031); dolichyl-diphosphooligosaccharide---protein glycosyltransferase subunit 2 (ribophorin II): rpn2 (496959); dolichyl-diphosphooligosaccharide---protein glycosyltransferase subunit DAD1/OST2: dad1 (549694); dolichyl-diphosphooligosaccharide---protein glycosyltransferase subunit DDOST/WBP1: ddost (100145597).
  ADP + Orthophosphate <=> ATP + H2O. ATP + H2O <=> ADP + Orthophosphate (R00086, EC 3.6.1.15, 3.6.1.5, 3.6.1.-). Catalysed by adenosinetriphosphatase: entpd2 (407961); apyrase: entpd3 (100125010), entpd1 (448501), entpd8 (733458); nucleoside-triphosphatase: ntpcr (100492066).
  Malonyl-[acyl-carrier protein] + Hexadecanoyl-[acp] <=> 3-Oxostearoyl-[acp]. Hexadecanoyl-[acp] + Malonyl-[acyl-carrier protein] <=> 3-Oxostearoyl-[acp] + Acyl-carrier protein + CO2 (R07762, EC 2.3.1.179, 2.3.1.199). Catalysed by 3-oxoacyl-[acyl-carrier-protein] synthase II: oxsm; elongation of very long chain fatty acids protein 6: elovl3 (100497108), elovl6 (550011).
  Octanoyl-[acp] <=> Octanoic acid. Octanoyl-[acp] + H2O <=> Acyl-carrier protein + Octanoic acid (R08157, EC 3.1.2.21). Catalysed by medium-chain acyl-[acyl-carrier-protein] hydrolase: olah.
  Decanoyl-[acp] <=> Decanoic acid. Decanoyl-[acp] + H2O <=> Acyl-carrier protein + Decanoic acid (R08158, EC 3.1.2.21). Catalysed by medium-chain acyl-[acyl-carrier-protein] hydrolase: olah.
  Tetradecanoyl-[acp] <=> Tetradecanoic acid. Tetradecanoyl-[acp] + H2O <=> Acyl-carrier protein + Tetradecanoic acid (R08159, EC 3.1.2.14). Catalysed by fatty acid synthase, animal type: fasn.
  Hexadecanoyl-[acp] <=> Hexadecanoic acid. Hexadecanoyl-[acp] + H2O <=> Acyl-carrier protein + Hexadecanoic acid (R01706, EC 2.3.1.85). Catalysed by fatty acid synthase, animal type: fasn.
  Hexadecanoic acid <=> Palmitoyl-CoA. Palmitoyl-CoA + H2O <=> CoA + Hexadecanoic acid (R01274, EC 3.1.2.2, 3.1.2.22). Catalysed by acyl-coenzyme A thioesterase 1/2/4: acot2 (100144968), 100498625; palmitoyl-protein thioesterase: ppt2 (100101696), ppt1 (448650); acyl-coenzyme A thioesterase 7: acot7 (779821).
  Palmitoyl-CoA + Retinol <=> CoA + Retinyl palmitate (R02367, EC 2.3.1.76). Catalysed by diacylglycerol O-acyltransferase 1: dgat1.
  Links Retinyl palmitate and Hexadecanoic acid + Retinol. Retinyl palmitate + H2O <=> Retinol + Hexadecanoic acid (R02368, EC 3.1.1.-). Catalysed by patatin-like phospholipase domain-containing protein 4: pnpla4 (100495026).
  Retinol <=> Retinal. Retinol + NAD+ <=> Retinal + NADH + H+ (R02124, EC 1.1.1.1, 1.1.1.105). Catalysed by S-(hydroxymethyl)glutathione dehydrogenase / alcohol dehydrogenase: adh5 (497007); retinol dehydrogenase / 3alpha-hydroxysteroid dehydrogenase: dhrs9; retinol dehydrogenase 16: rdh7.2 (100135028), 100498066, rdh16.3 (448371); 17beta-estradiol 17-dehydrogenase / all-trans-retinol dehydrogenase (NAD+) / 3alpha(17beta)-hydroxysteroid dehydrogenase (NAD+): 100498221; alcohol dehydrogenase 1/7: 100486839, adh7 (100487608), 100487777, adh1 (496861), adh6 (496906), adh1b (496916), adh1c (594969); alcohol dehydrogenase 4: adh4 (100488250); all-trans-retinol dehydrogenase (NAD+): sdr16c5 (448386); dehydrogenase/reductase SDR family member 7C: dhrs7c (100135266).
  Retinal <=> beta-Carotene. beta-Carotene + Oxygen <=> 2 Retinal (R00032, EC 1.13.11.63). Catalysed by beta-carotene 15,15'-dioxygenase: bco1 (100486582).
  Retinal <=> Retinoate. Retinal + NAD+ + H2O <=> Retinoate + NADH + H+ (R02123, EC 1.2.1.36). Catalysed by retinal dehydrogenase: aldh1a3 (100485844), aldh1a1 (613078), aldh1a2 (734052).
  Retinoate <=> all-trans-4-Hydroxyretinoic acid. Retinoate + [Reduced NADPH---hemoprotein reductase] + Oxygen <=> all-trans-4-Hydroxyretinoic acid + [Oxidized NADPH---hemoprotein reductase] + H2O (R08392, EC 1.14.14.1, 1.14.14.-). Catalysed by cytochrome P450 family 2 subfamily C: cyp2c8.2 (448236); cytochrome P450 family 3 subfamily A: 100487054, 100487846, cyp3a4 (100494419), cyp3a4.2 (548503); cytochrome P450 family 26 subfamily A: cyp26a1 (548901); cytochrome P450 family 26 subfamily B: cyp26b1 (780112); cytochrome P450 family 26 subfamily C: cyp26c1 (100489980).
  Retinal <=> Retinoate. Retinal + Oxygen + H2O <=> Retinoate + Hydrogen peroxide (R02125, EC 1.2.3.1). Catalysed by aldehyde oxidase: aox3 (100379890), aox2 (100493336), aox1 (100495429).
  Links Retinol and Retinyl ester. Acyl-CoA + Retinol <=> CoA + Retinyl ester (R02366, EC 2.3.1.76). Catalysed by diacylglycerol O-acyltransferase 1: dgat1.
  Links Retinyl ester and 11-cis-Retinol. Retinyl ester + H2O <=> 11-cis-Retinol + Fatty acid (R08388, EC 3.1.1.64). Catalysed by retinoid isomerohydrolase / lutein isomerase: rpe65 (100145692).
  11-cis-Retinol <=> 11-cis-Retinyl palmitate. Palmitoyl-CoA + 11-cis-Retinol <=> CoA + 11-cis-Retinyl palmitate (R08381, EC 2.3.1.76). Catalysed by diacylglycerol O-acyltransferase 1: dgat1.
  11-cis-Retinol <=> 11-cis-Retinyl palmitate. Palmitoylphosphatidylcholine + 11-cis-Retinol <=> 11-cis-Retinyl palmitate + 2-Acyl-sn-glycero-3-phosphocholine (R08389, EC 2.3.1.135). Catalysed by phosphatidylcholine-retinol O-acyltransferase: lrat (394746).
  Retinol <=> Retinal. Retinol + NADP+ <=> Retinal + NADPH + H+ (R08379, EC 1.1.1.300, 1.1.1.-). Catalysed by short-chain dehydrogenase/reductase 3: dhrs3 (493258); dehydrogenase/reductase SDR family member 4: dhrs4 (548501); retinol dehydrogenase 8: XB1000829 (100124812); retinol dehydrogenase 10: rdh20 (100489103), rdh10 (496504); retinol dehydrogenase 13: rdh13 (496409).
  Links Retinol and Retinyl ester. Phosphatidylcholine + Retinol <=> 2-Acyl-sn-glycero-3-phosphocholine + Retinyl ester (R08387, EC 2.3.1.135). Catalysed by phosphatidylcholine-retinol O-acyltransferase: lrat.
  CoA <=> Acyl-carrier protein. CoA + Apo-[acyl-carrier protein] <=> Adenosine 3',5'-bisphosphate + Acyl-carrier protein (R01625, EC 2.7.8.-). Catalysed by 4'-phosphopantetheinyl transferase: aasdhppt (100145738).
  Pantetheine 4'-phosphate <=> Dephospho-CoA. Dephospho-CoA + H2O <=> Pantetheine 4'-phosphate + AMP (R03036, EC 3.6.1.9). Catalysed by ectonucleotide pyrophosphatase/phosphodiesterase family member 1/3: enpp1 (100422807), enpp3 (100422808).
  Acetyl-CoA <=> Malonyl-CoA. Malonyl-CoA <=> Acetyl-CoA + CO2 (R00233, EC 4.1.1.9). Catalysed by malonyl-CoA decarboxylase: mlycd (100145491).
  Malonyl-CoA <=> Very-long-chain 3-oxoacyl-CoA. Very-long-chain acyl-CoA + Malonyl-CoA <=> Very-long-chain 3-oxoacyl-CoA + CO2 + CoA (R10825, EC 2.3.1.199). Catalysed by elongation of very long chain fatty acids protein 6: elovl3, elovl6; elongation of very long chain fatty acids protein 2: elovl2 (548913); elongation of very long chain fatty acids protein 5: elovl5 (496694); elongation of very long chain fatty acids protein 1: elovl1 (549398); elongation of very long chain fatty acids protein 4: elovl4 (100496222), MGC115163 (101732387); elongation of very long chain fatty acids protein 7: elovl7 (448054).
  Acetoacetyl-CoA <=> Acetoacetate. Succinyl-CoA + Acetoacetate <=> Succinate + Acetoacetyl-CoA (R00410, EC 2.8.3.5). Catalysed by 3-oxoacid CoA-transferase: oxct1 (493307).
  Acetoacetyl-CoA <=> Acetoacetate. ATP + Acetoacetate + CoA <=> AMP + Diphosphate + Acetoacetyl-CoA (R01357, EC 6.2.1.16). Catalysed by acetoacetyl-CoA synthetase: aacs (734109).
  Cholesterol <=> Cholesterol sulfate. Cholesterol + Sulfate <=> Cholesterol sulfate + H2O (R08941, EC 3.1.6.2). Catalysed by steryl-sulfatase: sts (100495327).
  Cholesterol <=> Cholesterol sulfate. Cholesterol + 3'-Phosphoadenylyl sulfate <=> Cholesterol sulfate + Adenosine 3',5'-bisphosphate (R08977, EC 2.8.2.2). Catalysed by alcohol sulfotransferase: XB5850668 (100144919), sult2a1 (100144988), XB986081 (100497264), 100498051, sult2b1 (493303).
  Cholesterol <=> 7-Dehydrocholesterol. Cholesterol + Oxygen + NADH + H+ <=> 7-Dehydrocholesterol + NAD+ + 2 H2O (R11007, EC 1.14.19.21). Catalysed by cholesterol 7-desaturase: XB5992703 (100216141).
  Cholesterol <=> 7-Dehydrocholesterol. Cholesterol + Oxygen + NADPH + H+ <=> 7-Dehydrocholesterol + NADP+ + 2 H2O (R11008, EC 1.14.19.21). Catalysed by cholesterol 7-desaturase: XB5992703.
  3alpha,7alpha-Dihydroxy-5beta-cholestane <=> 3alpha,7alpha,12alpha-Trihydroxy-5beta-cholestane. 3alpha,7alpha-Dihydroxy-5beta-cholestane + [Reduced NADPH---hemoprotein reductase] + Oxygen <=> 3alpha,7alpha,12alpha-Trihydroxy-5beta-cholestane + [Oxidized NADPH---hemoprotein reductase] + H2O (R07204, EC 1.14.14.139). Catalysed by sterol 12-alpha-hydroxylase: cyp8b1.2, cyp8b1.
  Episterol <=> 5,7,24(28)-Ergostatrienol. Episterol + 2 Ferrocytochrome b5 + Oxygen + 2 H+ <=> 5,7,24(28)-Ergostatrienol + 2 Ferricytochrome b5 + 2 H2O (R07505). Catalysed by Delta7-sterol 5-desaturase: sc5d.
  24-Methylenecholesterol <=> 24-epi-Campesterol. 24-Methylenecholesterol + NADPH + H+ <=> 24-epi-Campesterol + NADP+ (R11096, EC 1.3.1.-). Catalysed by Delta24-sterol reductase: dhcr24.
  beta-Alanine <=> beta-Alanyl-L-lysine. ATP + L-Lysine + beta-Alanine <=> ADP + Orthophosphate + beta-Alanyl-L-lysine (R00910, EC 6.3.2.11). Catalysed by carnosine synthase: carns1 (100487967).
  beta-Alanine <=> Carnosine. ATP + L-Histidine + beta-Alanine <=> ADP + Orthophosphate + Carnosine (R01164, EC 6.3.2.11). Catalysed by carnosine synthase: carns1.
  Carnosine <=> beta-Alanyl-N(pi)-methyl-L-histidine. S-Adenosyl-L-methionine + Carnosine <=> S-Adenosyl-L-homocysteine + beta-Alanyl-N(pi)-methyl-L-histidine (R02144, EC 2.1.1.22). Catalysed by carnosine N-methyltransferase: carnmt1 (100144950).
  beta-Alanine <=> Carnosine. Carnosine + H2O <=> beta-Alanine + L-Histidine (R01166, EC 3.4.13.18, 3.4.13.20). Catalysed by beta-Ala-His dipeptidase: cndp1 (100135225); cytosolic nonspecific dipeptidase: darmin (394903), cndp2 (394907).
  beta-Alanine + N(pi)-Methyl-L-histidine <=> beta-Alanyl-N(pi)-methyl-L-histidine. ATP + N(pi)-Methyl-L-histidine + beta-Alanine <=> ADP + Orthophosphate + beta-Alanyl-N(pi)-methyl-L-histidine (R03286, EC 6.3.2.11). Catalysed by carnosine synthase: carns1.
  beta-Alanine + N(pi)-Methyl-L-histidine <=> beta-Alanyl-N(pi)-methyl-L-histidine. beta-Alanyl-N(pi)-methyl-L-histidine + H2O <=> beta-Alanine + N(pi)-Methyl-L-histidine (R03288, EC 3.4.13.20). Catalysed by beta-Ala-His dipeptidase: cndp1.
  3-Oxopropanoate <=> beta-Alanine. beta-Alanine + 2-Oxoglutarate <=> 3-Oxopropanoate + L-Glutamate (R00908, EC 2.6.1.19). Catalysed by 4-aminobutyrate aminotransferase / (S)-3-amino-2-methylpropionate transaminase: abat.
  Propanoyl-CoA <=> (S)-Methylmalonyl-CoA. (S)-Methylmalonyl-CoA <=> Propanoyl-CoA + CO2 (R00923, EC 4.1.1.-). Catalysed by ethylmalonyl-CoA/methylmalonyl-CoA decarboxylase: echdc1 (496886).
  Methylmalonate <=> (R)-Methylmalonyl-CoA. Methylmalonate + CoA + ATP <=> (R)-Methylmalonyl-CoA + AMP + Diphosphate (R03383, EC 6.2.1.-). Catalysed by malonyl-CoA/methylmalonyl-CoA synthetase: acsf3 (100158470).
  Propanoyl-CoA <=> 2-Methylacetoacetyl-CoA. Propanoyl-CoA + Acetyl-CoA <=> CoA + 2-Methylacetoacetyl-CoA (R00927, EC 2.3.1.16). Catalysed by acetyl-CoA acyltransferase 2: acaa2; acetyl-CoA acyltransferase: hadhb; acetyl-CoA acyltransferase 1: acaa1.
  Propanoyl-CoA <=> Enzyme N6-(S-propyldihydrolipoyl)lysine. Propanoyl-CoA + Enzyme N6-(dihydrolipoyl)lysine <=> CoA + Enzyme N6-(S-propyldihydrolipoyl)lysine (R10998, EC 2.3.1.168). Catalysed by 2-oxoisovalerate dehydrogenase E2 component (dihydrolipoyl transacylase): dbt.
  2,5-Dichloro-4-oxohex-2-enedioate <=> 2,5-Dichloro-carboxymethylenebut-2-en-4-olide. 2,5-Dichloro-carboxymethylenebut-2-en-4-olide + H2O <=> 2,5-Dichloro-4-oxohex-2-enedioate (R06835, EC 3.1.1.45). Catalysed by carboxymethylenebutenolidase: cmbl (394496).
  L-Glutamate <=> L-Glutamine. L-Glutamine + H2O <=> L-Glutamate + Ammonia (R00256, EC 3.5.1.2, 6.3.5.5). Catalysed by glutaminase: gls (100379734), gls2 (100492220); carbamoyl-phosphate synthase / aspartate carbamoyltransferase / dihydroorotase: cad.
  2-Oxoglutaramate <=> 2-Oxoglutarate. 2-Oxoglutaramate + H2O <=> 2-Oxoglutarate + Ammonia (R00269, EC 3.5.1.3). Catalysed by omega-amidase: nit2 (549387).
